One subsystem of iIS312_Epimastigote (SBRG/bigg_models_data), a genome-scale metabolic model of an organism or community that the file does not name: 10 reactions and 5 genes.

1. nh4 Dissociation
   Ammonium ⇌ H+ + Ammonia  (glycosome)

2. nh4 Dissociation
   Ammonium ⇌ H+ + Ammonia  (cytosol)

3. tryparedoxin peroxidase
   Hydrogen peroxide + Reduced trypanothione ⇌ 2 H2O + Oxidized trypanothione  (glycosome)
   Genes: TCDM_10705

4. tryparedoxin peroxidase
   Hydrogen peroxide + Reduced trypanothione ⇌ 2 H2O + Oxidized trypanothione  (mitochondria)
   Genes: TCDM_10705

5. HCO3 equilibration reaction, mitochondrial, EC 4.2.1.1
   CO2 + H2O ⇌ H+ + Bicarbonate  (mitochondria)
   Genes: TCDM_04595

6. glutathionylspermidine synthase
   ATP C10H12N5O13P3 + Reduced glutathione + Spermidine ⇌ ADP C10H12N5O10P2 + Glutathionylspermidine + H+ + Phosphate  (cytosol)
   Genes: TCDM_08300

7. trypanothione synthetase
   ATP C10H12N5O13P3 + Reduced glutathione + Glutathionylspermidine ⇌ ADP C10H12N5O10P2 + Phosphate + Reduced trypanothione  (cytosol)
   Genes: TCDM_02914 or TCDM_08339

8. tryparedoxin peroxidase
   Hydrogen peroxide + Reduced trypanothione ⇌ 2 H2O + Oxidized trypanothione  (cytosol)
   Genes: TCDM_10705

9. acyldihydroxyacetonephosphate reductase (L. major)
   0.01 Glycerone phosphate L major + H+ + NADPH → 0.01 1 Acyl sn glycerol 3 phosphate L major + NADP+  (glycosome)

10. Mannan synthesis
   GDP D mannose → GDP + H+ + Mannan  (cytosol)

Genes: TCDM_10705, TCDM_04595, TCDM_02914, TCDM_08339, TCDM_08300

Subsystem: *Other